One subsystem of Alcanivorax-pacificus (paromita98/RECONSTRUCTION-OF-GENOME-SCALE-METABOLIC-MODEL), a genome-scale metabolic model of Isoalcanivorax pacificus: 3 reactions.

1. D-glucose-6-phosphate:NADP+ 1-oxidoreductase, EC 1.1.1.49
   NADP + D-glucose-6-phosphate <-> H+ + NADPH + 6-phospho-D-glucono-1-5-lactone  (cytosol)

2. beta-D-Glucose-6-phosphate:NADP+ 1-oxoreductase, EC 1.1.1.49
   NADP + beta-D-Glucose 6-phosphate <-> H+ + NADPH + 6-phospho-D-glucono-1-5-lactone  (cytosol)

3. D-glucose-6-phosphate:NADP+ 1-oxidoreductase, EC 1.1.1.49
   NADP + 6-O-phosphonato-alpha-D-glucopyranose <-> H+ + NADPH + 6-phospho-D-glucono-1-5-lactone  (cytosol)

Subsystem: pentose phosphate pathway (oxidative branch) I